Phenylalanine metabolism in Escherichia coli DEC14C
Subsystem of AGORA2 Escherichia coli DEC14C, a genome-scale metabolic model of Escherichia coli DEC14C, version 2.01. It holds 33 reactions and 39 genes.

reaction | equation | compartment | EC | gene rule | PMID
3-hydroxycinnamate hydroxylase | 3-hydroxycinnamic acid + H+ + NADH + O2 => 2,3-dihydroxicinnamic acid + H2O + NAD+ | cytosol | 1.14.13.- | BD97_RS20975 | -
2,3-dihydroxycinnamate 1,2-dioxygenase | 2,3-dihydroxicinnamic acid + O2 => H+ + 2-hydroxy-6-ketononatrienedioate | cytosol | 1.13.11.16 | BD97_RS20970 | -
2-hydroxy-6-ketononotrienedioate hydrolase | H2O + 2-hydroxy-6-ketononatrienedioate => Fumarate + H+ + 2-Oxopent-4-enoate | cytosol | 3.7.1.14 | BD97_RS20965 | -
2-oxopent-4-enoate hydratase | H2O + 2-Oxopent-4-enoate => 4-Hydroxy-2-oxopentanoate | cytosol | 4.2.1.80 | WP_000160733.1 or BD97_RS20960 | -
4-hydroxy-2-oxopentanoate aldolase | 4-Hydroxy-2-oxopentanoate => Acetaldehyde + Pyruvate | cytosol | 4.1.3.39 | (BD97_RS20950 or WP_001013499.1) or (BD97_RS20950 or WP_001013499.1) | -
3-(3-hydroxy-phenyl)propionate hydroxylase | 3-(3-hydroxy-phenyl)propionate + H+ + NADH + O2 => 3-(2,3-Dihydroxyphenyl)propanoate + H2O + NAD+ | cytosol | 1.14.13.- | BD97_RS20975 | -
2,3-dihydroxypheylpropionate 1,2-dioxygenase | 3-(2,3-Dihydroxyphenyl)propanoate + O2 => H+ + 2-Hydroxy-6-oxonona-2,4-diene-1,9-dioate | cytosol | 1.13.11.16 | BD97_RS20970 | -
2-hydroxy-6-ketonona-2,4-dienedioic acid hydrolase | H2O + 2-Hydroxy-6-oxonona-2,4-diene-1,9-dioate => H+ + 2-Oxopent-4-enoate + Succinate | cytosol | 3.7.1.- | BD97_RS20965 | -
Cinnamate dioxygenase | trans-Cinnamate + H+ + NADH + O2 => cis-3-(3-carboxyethenyl)-3,5-cyclohexadiene-1,2-diol + NAD+ | cytosol | 1.14.12.19, 1.14.12.- | BD97_RS09880 or BD97_RS09875 | -
2,3-dihydroxycinnamate dehydrogenase | cis-3-(3-carboxyethenyl)-3,5-cyclohexadiene-1,2-diol + NAD+ => 2,3-dihydroxicinnamic acid + H+ + NADH | cytosol | 1.3.1.87 | BD97_RS09865 | -
3-deoxy-D-arabino-heptulosonate 7-phosphate synthetase | D-Erythrose 4-phosphate + H2O + Phosphoenolpyruvate => 2-Dehydro-3-deoxy-D-arabino-heptonate 7-phosphate + phosphate | cytosol | 4.1.2.15 | unknown gene and (BD97_RS18935 or BD97_RS14215 or BD97_RS09510) and unknown gene | -
3-dehydroquinate synthase | 2-Dehydro-3-deoxy-D-arabino-heptonate 7-phosphate => 3-Dehydroquinate + phosphate | cytosol | 4.2.3.4 | BD97_RS05610 or WP_000439846.1 | -
3-dehydroquinate dehydratase, irreversible | 3-Dehydroquinate => 3-Dehydroshikimate + H2O | cytosol | 4.2.1.10 | BD97_RS14270 | -
shikimate dehydrogenase | 3-Dehydroshikimate + H+ + NADPH <=> NADP+ + Shikimate | cytosol | 1.1.1.25 | BD97_RS06055 or BD97_RS14275 or WP_000451211.1 or WP_000383497.1 | -
shikimate:NAD+ 3-oxidoreductase | NAD+ + Shikimate <=> 3-Dehydroshikimate + H+ + NADH | cytosol | - | WP_000383497.1 | -
shikimate kinase | ATP + Shikimate => ADP + H+ + Shikimate 5-phosphate | cytosol | 2.7.1.71 | 868203.3.3942_1.peg | -
3-phosphoshikimate 1-carboxyvinyltransferase | Phosphoenolpyruvate + Shikimate 5-phosphate <=> 5-O-(1-Carboxyvinyl)-3-phosphoshikimate + phosphate | cytosol | 2.5.1.19 | 868203.3.1183.peg | -
chorismate synthase | 5-O-(1-Carboxyvinyl)-3-phosphoshikimate => chorismate + phosphate | cytosol | 4.2.3.5 | 868203.3.2784.peg | -
chorismate mutase | chorismate => Prephenate | cytosol | 5.4.99.5 | 868203.3.3068_10_13.peg or 868203.3.3069_10_23.peg or 868203.3.592_10.peg | -
L-arogenate aminotransferase | L-Arogenate + 2-Oxoglutarate <=> L-glutamate + Prephenate | cytosol | - | WP_001297164.1 or BD97_RS07030 | -
Phenylalanine Transaminase | 2-Oxoglutarate + L-phenylalanine <=> L-glutamate + keto-phenylpyruvate | cytosol | 2.6.1.1, 2.6.1.42, 2.6.1.5, 2.6.1.57, 2.6.1.58, 2.6.1.9 | 868203.3.1205_21.peg or 868203.3.1688_21.peg or 868203.3.1689_21.peg or 868203.3.2440_20.peg or 868203.3.4781_16.peg or 868203.3.5117_21.peg | -
L-arogenate:2-oxoglutarate aminotransferase | L-Arogenate + Oxaloacetate <=> L-aspartate + Prephenate | cytosol | 2.6.1.57 | 868203.3.1205_21.peg or 868203.3.1688_21.peg or 868203.3.1689_21.peg or 868203.3.2440_20.peg or 868203.3.4781_16.peg or 868203.3.5117_21.peg | -
prephenate dehydratase | H+ + Prephenate => CO2 + H2O + keto-phenylpyruvate | cytosol | 4.2.1.51 | 868203.3.3068_10_13.peg | -
L-quinate:NADP+ 3-oxidoreductase | NADP+ + Quinate <=> 3-Dehydroquinate + H+ + NADPH | cytosol | - | WP_000383497.1 | -
Quinate:NAD+ 5-oxidoreductase | NAD+ + Quinate <=> 3-Dehydroquinate + H+ + NADH | cytosol | - | WP_000383497.1 | -
Melilotate 3-monooxygenase | H+ + Melilotate + NADH + O2 => 3-(2,3-Dihydroxyphenyl)propanoate + H2O + NAD+ | cytosol | 1.14.13.4 | BD97_RS20975 | -
L-Phenylalanine Carboxy-Lyase | H+ + L-phenylalanine => CO2 + 2-phenylethanamine | cytosol | 4.1.1.28, 4.1.1.53 | WP_001005579.1 or BD97_RS02280 | -
Phenylpropanoate Dioxygenase | H+ + NADH + O2 + Phenylpropanoate => cis-3-(3-carboxyethyl)-3,5-cyclohexadiene-1,2-diol + NAD+ | cytosol | 1.14.12.19 | BD97_RS09880 or BD97_RS09875 or (BD97_RS09860 and BD97_RS09870) | -
2,3-dihydroxyphenylpropionate dehydrogenase | cis-3-(3-carboxyethyl)-3,5-cyclohexadiene-1,2-diol + NAD+ => 3-(2,3-Dihydroxyphenyl)propanoate + H+ + NADH | cytosol | 1.3.1.87 | BD97_RS09865 | -
Phenylacetaldehyde:NAD+ Oxidoreductase Phenylalanine Metabolism Styrene Degradation | H2O + NAD+ + phenylacetaldehyde => 2 H+ + NADH + phenylacetate | cytosol | 1.2.1.5 | BD97_RS15825 | -
Phenylacetate Coenzyme A Ligase | ATP + CoA + phenylacetate => AMP + phenylacetyl-CoA(4-) + Diphosphate | cytosol | 6.2.1.30 | - | -
predicted multicomponent oxygenase/reductase subunit for phenylacetic acid degradation | H2O + O2 + phenylacetyl-CoA(4-) => cis-dihydrodiol derivative of phenylacetyl-CoA | cytosol | 1.14.13.149 | - | -
Beta-ketoadipyl-CoA thiolase | CoA + cis-dihydrodiol derivative of phenylacetyl-CoA + H2O => Acetyl-CoA + 3-hydroxyadipyl-CoA | cytosol | 2.3.1.16 | - | -

Genes: BD97_RS20975, 868203.3.3068_10_13.peg, 868203.3.3069_10_23.peg, 868203.3.592_10.peg, 868203.3.2784.peg, BD97_RS09880, BD97_RS09875, BD97_RS18935, BD97_RS14215, BD97_RS09510, BD97_RS09865, BD97_RS20970, BD97_RS05610, WP_000439846.1, BD97_RS14270, BD97_RS20965, BD97_RS20950, WP_001013499.1, WP_001297164.1, BD97_RS07030, 868203.3.1205_21.peg, 868203.3.1688_21.peg, 868203.3.1689_21.peg, 868203.3.2440_20.peg, 868203.3.4781_16.peg, 868203.3.5117_21.peg, WP_000160733.1, BD97_RS20960, WP_001005579.1, BD97_RS02280, BD97_RS09860, BD97_RS09870, 868203.3.1183.peg, WP_000383497.1, BD97_RS06055, BD97_RS14275, WP_000451211.1, 868203.3.3942_1.peg, BD97_RS15825